155615.5 (emmamglass/PATHGENN): Methane metabolism
Organism: Fusobacterium nucleatum
4 reactions and 5 genes.
The model file names no subsystems; reactions are grouped by the subsystem or pathway that their identifiers have in BiGG, VMH, KEGG or MetaCyc, so a group may be only a fragment of its pathway.
The model names genes by KEGG entries, such as dax:FDQ92_14660. These are probably homologs, not this organism's own genes.

1. Formate dehydrogenase (NADP+) (rxn33750_c), EC 1.17.1.10, 1.2.1.43
   NADP + Formate → NADPH + CO2  (cytosol)
   Genes: dax:FDQ92_14660

2. Fructose-Bisphosphate Aldolase, Putative (rxn31335_c), EC 4.1.2.13
   Glycerone-phosphate + Glyceraldehyde3-phosphate ⇌ D-fructose-1,6-bisphosphate  (cytosol)
   Genes: fus:HMPREF0409_01181

3. Phosphofructokinase (rxn34257_c), EC 2.7.1.11
   D-fructose-6-phosphate + ATP ⇌ D-fructose-1,6-bisphosphate + ADP + H+  (cytosol)
   Genes: fnc:HMPREF0946_01975

4. Fructose-1,6-Bisphosphatase, Putative / D-Fructose-1,6-Bisphosphate 1-Phosphohydrolase, Putative / Fbpase, Putative (rxn31218_c), EC 3.1.3.11
   H2O + D-fructose-1,6-bisphosphate ⇌ Phosphate + D-fructose-6-phosphate  (cytosol)
   Genes: fnt:HMPREF0405_00632 or fnc:HMPREF0946_00279